# Inositol phosphate metabolism - Pseudomonas putida BIRD-1
KEGG pathway ppb00562
Organism: Pseudomonas putida BIRD-1 (Prokaryotes > Bacteria > other Gammaproteobacteria > Pseudomonas)
Genes are placed on KEGG's reference pathway by orthology. The organism may not use every step.
Class: Metabolism > Carbohydrate metabolism

[Reactions]
  1D-myo-Inositol 3-phosphate => myo-Inositol. 1D-myo-Inositol 3-phosphate + H2O <=> myo-Inositol + Orthophosphate (R01187, EC 3.1.3.25). Catalysed by myo-inositol-1(or 4)-monophosphatase: suhB (PPUBIRD1_0889).
  Inositol 1-phosphate => myo-Inositol. Inositol 1-phosphate + H2O <=> myo-Inositol + Orthophosphate (R01185, EC 3.1.3.25). Catalysed by myo-inositol-1(or 4)-monophosphatase: suhB.
  3-Oxopropanoate => Acetyl-CoA. 3-Oxopropanoate + CoA + NAD+ <=> Acetyl-CoA + CO2 + NADH + H+ (R00705, EC 1.2.1.18, 1.2.1.27). Catalysed by malonate-semialdehyde dehydrogenase (acetylating) / methylmalonate-semialdehyde dehydrogenase: mmsA (PPUBIRD1_0647), PPUBIRD1_4365.
  3-Oxopropanoate => Acetyl-CoA. 3-Oxopropanoate + CoA + NADP+ <=> Acetyl-CoA + CO2 + NADPH + H+ (R00706, EC 1.2.1.18). Catalysed by malonate-semialdehyde dehydrogenase (acetylating) / methylmalonate-semialdehyde dehydrogenase: mmsA, PPUBIRD1_4365.
  Glycerone phosphate => D-Glyceraldehyde 3-phosphate. D-Glyceraldehyde 3-phosphate <=> Glycerone phosphate (R01015, EC 5.3.1.1). Catalysed by triosephosphate isomerase (TIM): tpiA (PPUBIRD1_4417).
  myo-Inositol 4-phosphate => myo-Inositol. myo-Inositol 4-phosphate + H2O <=> myo-Inositol + Orthophosphate (R01186, EC 3.1.3.25). Catalysed by myo-inositol-1(or 4)-monophosphatase: suhB.
